AGORA2 Salmonella enterica subsp enterica serovar Enteritidis str CDC 2010K 1882: Peptide metabolism
Organism: Salmonella enterica subsp enterica serovar Enteritidis str CDC 2010K 1882
18 reactions and 7 genes.

reaction | equation | compartment | EC | gene rule | PMID
ALAASP1c: Hydrolysis of L-alanyl-L-aspartate | L-alanyl-L-aspartate + H2O <=> L-alanine + L-aspartate | cytosol | 3.4.11.23 | SEEE1882_RS27550 or SEEE1882_RS27825 or SEEE1882_RS45355 or SEEE1882_RS40540 or SEEE1882_RS45980 or SEEE1882_RS43245 or (SEEE1882_RS24785 or SEEE1882_RS45980) | -
ALAGLN1c: Hydrolysis of L-alanyl-L-glutamine | L-alanyl-L-glutamine + H2O <=> L-alanine + L-glutamine | cytosol | 3.4.11.23 | SEEE1882_RS27550 or SEEE1882_RS27825 or SEEE1882_RS45355 or SEEE1882_RS40540 or SEEE1882_RS45980 or SEEE1882_RS43245 or (SEEE1882_RS45980 or SEEE1882_RS24785) | -
ALAGLU1c: Hydrolysis of L-alanyl-L-glutamate | L-alanyl-L-glutamate + H2O <=> L-alanine + L-glutamate | cytosol | 3.4.11.23 | SEEE1882_RS27550 or SEEE1882_RS27825 or SEEE1882_RS45355 or SEEE1882_RS40540 or SEEE1882_RS45980 or SEEE1882_RS43245 or (SEEE1882_RS45980 or SEEE1882_RS24785) | -
ALAGLY1c: Hydrolysis of L-alanylglycine | L-alanylglycine + H2O <=> L-alanine + Glycine | cytosol | 3.4.11.23 | SEEE1882_RS27550 or SEEE1882_RS27825 or SEEE1882_RS45355 or SEEE1882_RS40540 or SEEE1882_RS45980 or SEEE1882_RS43245 or (SEEE1882_RS45980 or SEEE1882_RS24785) | -
ALAHIS1c: Hydrolysis of L-alanyl-L-histidine | L-alanyl-L-histidine + H2O <=> L-alanine + L-histidine | cytosol | 3.4.11.23 | SEEE1882_RS27550 or SEEE1882_RS27825 or SEEE1882_RS45355 or SEEE1882_RS40540 or SEEE1882_RS45980 or SEEE1882_RS43245 or (SEEE1882_RS24785 or SEEE1882_RS45980) | -
ALALEU1c: Hydrolysis of L-alanyl-L-leucine | L-alanyl-L-leucine + H2O <=> L-alanine + L-leucine | cytosol | 3.4.11.23 | SEEE1882_RS27550 or SEEE1882_RS27825 or SEEE1882_RS45355 or SEEE1882_RS40540 or SEEE1882_RS45980 or SEEE1882_RS43245 or (SEEE1882_RS24785 or SEEE1882_RS45980) | -
ALATHR1c: Hydrolysis of L-alanyl-L-threonine | L-alanyl-L-threonine + H2O <=> L-alanine + L-threonine | cytosol | 3.4.11.23 | SEEE1882_RS27550 or SEEE1882_RS27825 or SEEE1882_RS45355 or SEEE1882_RS40540 or SEEE1882_RS45980 or SEEE1882_RS43245 or (SEEE1882_RS45980 or SEEE1882_RS24785) | -
METALA1c: Hydrolysis of L-methionyl-L-alanine | H2O + L-methionyl-L-alanine <=> L-alanine + L-methionine | cytosol | 3.4.11.23 | SEEE1882_RS27550 or SEEE1882_RS27825 or SEEE1882_RS45355 or SEEE1882_RS40540 or SEEE1882_RS45980 or SEEE1882_RS43245 or (SEEE1882_RS45980 or SEEE1882_RS24785) | -
GLYMET1c: Hydrolysis of Glycyl-L-methionine | Glycyl-L-methionine + H2O <=> Glycine + L-methionine | cytosol | 3.4.11.23 | SEEE1882_RS27550 or SEEE1882_RS27825 or SEEE1882_RS45355 or SEEE1882_RS40540 or SEEE1882_RS45980 or SEEE1882_RS43245 or (SEEE1882_RS45980 or SEEE1882_RS24785) | -
GLYASN1c: Hydrolysis of Glycyl-L-asparagine | Glycyl-L-asparagine + H2O <=> L-asparagine + Glycine | cytosol | 3.4.11.23 | SEEE1882_RS27550 or SEEE1882_RS27825 or SEEE1882_RS45355 or SEEE1882_RS40540 or SEEE1882_RS45980 or SEEE1882_RS43245 or (SEEE1882_RS45980 or SEEE1882_RS24785) | -
GLYASP1c: Hydrolysis of Glycyl-L-aspartate | Glycyl-L-aspartate + H2O <=> L-aspartate + Glycine | cytosol | 3.4.11.23 | SEEE1882_RS27550 or SEEE1882_RS27825 or SEEE1882_RS45355 or SEEE1882_RS40540 or SEEE1882_RS45980 or SEEE1882_RS43245 or (SEEE1882_RS24785 or SEEE1882_RS45980) | -
GLYGLN1c: Hydrolysis of Glycyl-L-glutamine | Glycyl-L-glutamine + H2O <=> L-glutamine + Glycine | cytosol | 3.4.11.23 | SEEE1882_RS27550 or SEEE1882_RS27825 or SEEE1882_RS45355 or SEEE1882_RS40540 or SEEE1882_RS45980 or SEEE1882_RS43245 or (SEEE1882_RS24785 or SEEE1882_RS45980) | -
GLYGLU1c: Hydrolysis of Glycyl-L-glutamate | Glycyl-L-glutamate + H2O <=> L-glutamate + Glycine | cytosol | 3.4.11.23 | SEEE1882_RS27550 or SEEE1882_RS27825 or SEEE1882_RS45355 or SEEE1882_RS40540 or SEEE1882_RS45980 or SEEE1882_RS43245 or (SEEE1882_RS24785 or SEEE1882_RS45980) | -
GLYLEUHYDROc: Hydrolysis of Glycylleucine | Glycylleucine + H2O <=> Glycine + L-leucine | cytosol | 3.4.11.2 | SEEE1882_RS27550 or SEEE1882_RS27825 or SEEE1882_RS45355 or SEEE1882_RS40540 or SEEE1882_RS45980 or SEEE1882_RS43245 or (SEEE1882_RS45980 or SEEE1882_RS24785) | -
GLYPHEHYc: Hydrolysis of Glycylphenylalanine | Glycylphenylalanine + H2O <=> Glycine + L-phenylalanine | cytosol | 3.4.11.2 | SEEE1882_RS27550 or SEEE1882_RS27825 or SEEE1882_RS45355 or SEEE1882_RS40540 or SEEE1882_RS45980 or SEEE1882_RS43245 or (SEEE1882_RS45980 or SEEE1882_RS24785) | -
GLYPROPRO1c: Hydrolysis of Prolylglycine | Glycylproline + H2O <=> Glycine + L-proline | cytosol | 3.4.13.18 | SEEE1882_RS27550 or SEEE1882_RS27825 or SEEE1882_RS45355 or SEEE1882_RS40540 or SEEE1882_RS45980 or SEEE1882_RS43245 or (SEEE1882_RS45980 or SEEE1882_RS24785) | -
GLYTYR1c: Hydrolysis of Glycyl-L-tyrosine | Glycyl-L-tyrosine + H2O <=> Glycine + L-tyrosine | cytosol | 3.4.11.23 | SEEE1882_RS27550 or SEEE1882_RS27825 or SEEE1882_RS45355 or SEEE1882_RS40540 or SEEE1882_RS45980 or SEEE1882_RS43245 or (SEEE1882_RS45980 or SEEE1882_RS24785) | -
AMPTASEGC: Gly-Cys aminopeptidase | Gly-Cys + H2O => L-cysteine + Glycine | cytosol | - | SEEE1882_RS27550 or SEEE1882_RS27825 or SEEE1882_RS45355 or SEEE1882_RS40540 or SEEE1882_RS45980 or SEEE1882_RS43245 or (SEEE1882_RS24785 or SEEE1882_RS45980) | -